One subsystem of Cystobacter fuscus strain DSM 52655 (danielriosgarza/state_of_the_art_gapfilling), a genome-scale metabolic model of Cystobacter fuscus: 6 reactions and 8 genes.
The model file names no subsystems; reactions are grouped by the subsystem or pathway that their identifiers have in BiGG, VMH, KEGG or MetaCyc, so a group may be only a fragment of its pathway.

1. acetaldehyde:NAD+ oxidoreductase (CoA-acetylating), EC 1.2.1.10
   NAD + CoA + Acetaldehyde <=> NADH + Acetyl-CoA + H+  (cytosol)
   Genes: 43_._3_._peg_._3089

2. L-Phenylalanine,tetrahydrobiopterin:oxygen oxidoreductase (4-hydroxylating), EC 1.14.16.1
   O2 + L-Phenylalanine + Tetrahydrobiopterin => H2O + L-Tyrosine + Dihydrobiopterin  (cytosol)
   Genes: 43_._3_._peg_._353

3. L-phenylalanine carboxy-lyase (phenylethylamine-forming), EC 4.1.1.28, 4.1.1.53
   L-Phenylalanine + H+ => CO2 + Phenethylamine  (cytosol)
   Genes: 43_._3_._peg_._9461 or 43_._3_._peg_._6151

4. (S)-3-hydroxyacyl-CoA:NAD+ oxidoreductase, EC 1.1.1.157, 1.1.1.35
   NAD + 4 H+ + (3S)-3-Hydroxyadipyl-CoA <=> NADH + 3-Oxoadipyl-CoA  (cytosol)
   Genes: 43_._3_._peg_._7628

5. L-Phenylalanine:2-oxoglutarate aminotransferase, EC 2.6.1.1, 2.6.1.5, 2.6.1.57
   2-Oxoglutarate + L-Phenylalanine <=> L-Glutamate + Phenylpyruvate  (cytosol)
   Genes: 43_._3_._peg_._3979

6. Phenylpyruvate:oxygen oxidoreductase (hydroxylating,decarboxylating), EC 1.13.11.27
   O2 + Phenylpyruvate => CO2 + 2-Hydroxyphenylacetate  (cytosol)
   Genes: 43_._3_._peg_._9317 or 43_._3_._peg_._3097

Subsystem: Phenylalanine metabolism